One subsystem of AGORA2 Klebsiella pneumoniae NTUH K2044, a genome-scale metabolic model of Klebsiella pneumoniae NTUH K2044, version 2.01: 39 reactions and 94 genes.
Reactions are grouped by the subsystem they have in other AGORA2 strains.

reaction | equation | compartment | EC | gene rule | PMID
S-(2-Hydroxyacyl)glutathione hydrolase | Water + S-(2-Hydroxyacyl)glutathione ⇌ 2-Hydroxy carboxylate + Reduced glutathione | cytoplasm | - | WP_002916589.1 | -
Lactoylglutathione Lyase | Reduced glutathione + methylglyoxal → (R)-S-lactoylglutathionate(1-) | cytoplasm | 4.4.1.5 | WP_002907764.1 or KP1_RS14305 | -
Hydroxyacylglutathione Hydrolase | Water + (R)-S-lactoylglutathionate(1-) → Reduced glutathione + proton + D-lactate | cytoplasm | 3.1.2.6 | WP_004145833.1 or KP1_RS05115 or WP_002916589.1 | -
D-Lactate dehydrogenase irreversible | 2 Ferricytochrome c + D-lactate → 2 Ferrocytochrome C + 2 proton + Pyruvate | cytoplasm | 1.1.2.4, 1.1.2.5 | KP1_RS11500 or KP1_RS17665 or WP_002912827.1 | -
2-aceto-2-hydroxybutanoate synthase | 2-Oxobutanoate + proton + Pyruvate → (S)-2-Aceto-2-hydroxybutanoate + Carbon dioxide | cytoplasm | 2.2.1.6 | WP_004173858.1 or WP_004185403.1 or WP_004175750.1 | -
acetylenedicarboxylate carboxy-lyase (pyruvate-forming) | Acetylenedicarboxylate + Water + proton ⇌ Carbon dioxide + Pyruvate | cytoplasm | - | WP_015875133.1 | -
4-hydroxy-2-oxohexanoate pyruvate-lyase (propanal-forming) | Propanal + Pyruvate ⇌ 4-Hydroxy-2-oxohexanoate | cytoplasm | - | WP_014907418.1 or KP1_RS14980 | -
D-Lactate Dehydrogenase | D-lactate + Nicotinamide adenine dinucleotide ⇌ proton + Nicotinamide adenine dinucleotide - reduced + Pyruvate | cytoplasm | 1.1.1.28 | KP1_RS11500 or KP1_RS17665 or WP_002912827.1 or KP1_RS17665 or WP_002912827.1 or KP1_RS11500 | -
pyruvate formate lyase | Coenzyme A + Pyruvate → Acetyl-CoA + Formate | cytoplasm | 2.3.1.54 | KP1_RS08970 or KP1_RS08580 or KP1_RS19375 or KP1_RS15885 or KP1_RS09380 or KP1_RS08965 or KP1_RS09375 or KP1_RS08585 | -
acetaldehyde dehydrogenase (acetylating) | Acetaldehyde + Coenzyme A + Nicotinamide adenine dinucleotide ⇌ Acetyl-CoA + proton + Nicotinamide adenine dinucleotide - reduced | cytoplasm | 1.2.1.10 | KP1_RS18810 or KP1_RS15440 or WP_014907417.1 | -
Acetyl-CoA:carbon-dioxide ligase (ADP-forming) | Acetyl-CoA + Carboxybiotin-carboxyl-carrier protein → Holocarboxylase (biotin covalent bound to Lys residue of apoC) + Malonyl-CoA | cytoplasm | 6.4.1.2 | KP1_RS04970 and KP1_RS18365 | -
Pyruvate-flavodoxin oxidoreductase (EC 1.2.7.-) | Acetyl-CoA + Carbon dioxide + Reduced ferredoxin ⇌ Coenzyme A + Oxidized ferredoxin + proton + Pyruvate | cytoplasm | 1.2.7.1 | KP1_RS11485 | -
pyruvate oxidase | Water + Pyruvate + Ubiquinone-8 → Acetate + Carbon dioxide + Ubiquinol-8 | cytoplasm | 1.2.2.2 | KP1_RS08825 | -
acetate kinase | Acetate + ATP ⇌ Acetyl phosphate + ADP | cytoplasm | 2.7.2.1 | KP1_RS18260 or WP_014906983.1 or KP1_RS15890 or WP_002913195.1 or KP1_RS15890 | -
acylphosphatase (2) | Acetyl phosphate + Water → Acetate + proton + hydrogenphosphate | cytoplasm | 3.6.1.7 | KP1_RS09295 | -
Pyrophosphate:acetate phosphotransferase | Acetate + Diphosphate → Acetyl phosphate + hydrogenphosphate | cytoplasm | - | WP_012737544.1 or KP1_RS06510 | -
phosphotransacetylase | Acetyl-CoA + hydrogenphosphate ⇌ Acetyl phosphate + Coenzyme A | cytoplasm | 2.3.1.8 | WP_002913196.1 or WP_004185055.1 or KP1_RS18265 | -
pyruvate decarboxylase | proton + Pyruvate → Acetaldehyde + Carbon dioxide | cytoplasm | 4.1.1.1 | KP1_RS18545 or KP1_RS18545 | -
Formate-hydrogen lyase | Formate + proton → Carbon dioxide + Hydrogen | cytoplasm | 1.2.1.2, 1.12.1.2 | - | -
D-lactate dehydrogenase | D-lactate + Ubiquinone-8 → Pyruvate + Ubiquinol-8 | cytoplasm | 1.1.2.4 | KP1_RS11500 or KP1_RS17665 or WP_002912827.1 | -
L-Citramalyl-CoA hydro-lyase | (3S)-citramalyl-CoA(5-) ⇌ Water + itaconyl-CoA(5-) | cytoplasm | - | KP1_RS25485 | -
aldehyde dehydrogenase (aminoacetaldehyde, nad[c]) | Aminoacetaldehyde + Water + Nicotinamide adenine dinucleotide ⇌ Glycine + 2 proton + Nicotinamide adenine dinucleotide - reduced | cytoplasm | 1.2.1.3 | KP1_RS19830 or WP_014907057.1 or WP_012737581.1 or WP_004152003.1 or WP_004190944.1 or WP_004151568.1 or WP_014907690.1 or KP1_RS06880 or WP_014906987.1 | -
acetoin dehydrogenase | (R)-Acetoin + Nicotinamide adenine dinucleotide → Diacetyl + proton + Nicotinamide adenine dinucleotide - reduced | cytoplasm | 1.1.1.5 | KP1_RS14670 | -
(R)-Acetoin racemase | (R)-Acetoin ⇌ (S)-Acetoin | cytoplasm | - | KP1_RS23700 or WP_002920259.1 or KP1_RS13005 or KP1_RS12830 | -
2-Oxogluterate synthase | Carbon dioxide + Nicotinamide adenine dinucleotide - reduced + Succinyl-CoA → 2-Oxoglutarate + Coenzyme A + Nicotinamide adenine dinucleotide | cytoplasm | 1.2.4.2, 1.8.1.4, 2.3.1.61 | KP1_RS07940 or KP1_RS07945 or WP_014906950.1 | -
alcohol dehydrogenase (glycerol) | D-Glyceraldehyde + proton + Nicotinamide adenine dinucleotide - reduced ⇌ Glycerol + Nicotinamide adenine dinucleotide | cytoplasm | 1.1.1.1 | KP1_RS12445 or WP_004177639.1 or KP1_RS15440 or WP_004151585.1 or KP1_RS26760 or KP1_RS02800 or KP1_RS25110 or WP_014906811.1 or WP_004190773.1 or KP1_RS24265 or WP_004151164.1 or WP_002907491.1 or KP1_RS13615 or KP1_RS14455 or WP_004190212.1 or WP_004213141.1 | -
Alcohol Dehydrogenase (L-Lactaldehyde) | (S)-lactaldehyde + Nicotinamide adenine dinucleotide → proton + methylglyoxal + Nicotinamide adenine dinucleotide - reduced | cytoplasm | 1.1.1.21, 1.1.1.6 | WP_004213141.1 | -
alcohol dehydrogenase Propanal | proton + Nicotinamide adenine dinucleotide - reduced + Propanal ⇌ Nicotinamide adenine dinucleotide + 1-Propanol | cytoplasm | - | WP_004150927.1 or KP1_RS22305 | -
Dihydroxyacetone phosphotransferase | glycerone + Phosphoenolpyruvate → Dihydroxyacetone phosphate + Pyruvate | cytoplasm | 2.7.1.121 | KP1_RS22345 or KP1_RS22345 or KP1_RS22345 or KP1_RS22340 or KP1_RS22345 or KP1_RS22335 | -
Methylglyoxal Synthase | Dihydroxyacetone phosphate → methylglyoxal + hydrogenphosphate | cytoplasm | 4.2.3.3 | WP_002898432.1 or KP1_RS09265 | -
2-Hydroxyethylenedicarboxylate hydro-lyase | enol-Oxaloacetate ⇌ Acetylenedicarboxylate + Water | cytoplasm | - | WP_015875133.1 | -
Lactaldehyde Dehydrogenase | Water + (S)-lactaldehyde + Nicotinamide adenine dinucleotide → 2 proton + L-lactate + Nicotinamide adenine dinucleotide - reduced | cytoplasm | 1.2.1.22 | KP1_RS00310 or KP1_RS11725 | -
S lactate acetaldehyde lyase formate forming | L-lactate → Acetaldehyde + Formate | cytoplasm | - | KP1_RS03850 or KP1_RS12840 | -
L-Lactate dehydrogenase, irreversible | 2 Ferricytochrome c + L-lactate → 2 Ferrocytochrome C + 2 proton + Pyruvate | cytoplasm | - | KP1_RS12465 or WP_014907627.1 or KP1_RS15135 or KP1_RS24695 | -
L-Lactate dehydrogenase (ubiquinone) | L-lactate + Ubiquinone-8 → Pyruvate + Ubiquinol-8 | cytoplasm | 1.1.2.3 | WP_014907627.1 or KP1_RS12465 or KP1_RS24695 or KP1_RS15135 | -
L-Lactate dehydrogenase (menaquinone) | L-lactate + Menaquinone 8 → Menaquinol 8 + Pyruvate | cytoplasm | 1.1.2.3 | KP1_RS15135 or KP1_RS24695 or KP1_RS12465 or WP_014907627.1 | -
Lactaldehyde reductase (glycolaldehyde) | glycolaldehyde + proton + Nicotinamide adenine dinucleotide - reduced ⇌ 1,2-Ethanediol + Nicotinamide adenine dinucleotide | cytoplasm | - | WP_012737099.1 or KP1_RS20675 or WP_004149581.1 | -
Malic Enzyme (NADP) | L-malate + Nicotinamide adenine dinucleotide phosphate → Carbon dioxide + Nicotinamide adenine dinucleotide phosphate - reduced + Pyruvate | cytoplasm | 1.1.1.40 | KP1_RS18850 | -
phosphoenolpyruvate carboxylase | Carbon dioxide + Water + Phosphoenolpyruvate → proton + Oxaloacetate + hydrogenphosphate | cytoplasm | 4.1.1.31 | WP_004181636.1 or KP1_RS00510 | -

Genes: WP_002916589.1, KP1_RS25485, KP1_RS19830, WP_014907057.1, WP_012737581.1, WP_004152003.1, WP_004190944.1, WP_004151568.1, WP_014907690.1, KP1_RS06880, WP_014906987.1, KP1_RS18810, KP1_RS15440, WP_014907417.1, KP1_RS04970, KP1_RS18365, WP_004173858.1, WP_004185403.1, WP_004175750.1, KP1_RS18260, WP_014906983.1, KP1_RS15890, WP_002913195.1, KP1_RS14670, WP_015875133.1, KP1_RS23700, WP_002920259.1, KP1_RS13005, KP1_RS12830, KP1_RS09295, KP1_RS07940, KP1_RS07945, WP_014906950.1, KP1_RS12445, WP_004177639.1, WP_004151585.1, KP1_RS26760, KP1_RS02800, KP1_RS25110, WP_014906811.1, WP_004190773.1, KP1_RS24265, WP_004151164.1, WP_002907491.1, KP1_RS13615, KP1_RS14455, WP_004190212.1, WP_004213141.1, WP_004150927.1, KP1_RS22305, KP1_RS22345, KP1_RS22340, KP1_RS22335, KP1_RS11500, KP1_RS17665, WP_002912827.1, WP_004145833.1, KP1_RS05115, WP_014907418.1, KP1_RS14980, KP1_RS03850, KP1_RS12840, KP1_RS00310, KP1_RS11725, WP_012737099.1, KP1_RS20675, WP_004149581.1, WP_002907764.1, KP1_RS14305, KP1_RS12465, WP_014907627.1, KP1_RS15135, KP1_RS24695, KP1_RS18850, WP_002898432.1, KP1_RS09265, KP1_RS08970, KP1_RS08580, KP1_RS19375, KP1_RS15885, KP1_RS09380, KP1_RS08965, KP1_RS09375, KP1_RS08585, KP1_RS11485, KP1_RS08825, WP_004181636.1, KP1_RS00510, WP_012737544.1, KP1_RS06510, WP_002913196.1, WP_004185055.1, KP1_RS18265, KP1_RS18545

Subsystem: Pyruvate metabolism